AGORA2 Escherichia coli 8 0566: Urea cycle
Organism: Escherichia coli 8 0566
8 reactions and 18 genes.

reaction | equation | compartment | EC | gene rule | PMID
ACGS: N-acetylglutamate synthase | Acetyl-CoA + L-glutamate -> N-acetyl-L-glutamate(2-) + CoA + H+ | cytosol | 2.3.1.1 | 1005462.3.2956_1.peg | -
ACODAr: Acetylornithine deacetylase, reversible | N(2)-acetyl-L-ornithine + H2O <-> Acetate + Ornithine | cytosol | 3.5.1.14, 3.5.1.16 | 1005462.3.1400.peg or 1005462.3.1766_10.peg or 1005462.3.2808.peg or 1005462.3.3526.peg | -
GLYAMDTRc: Glycine Amidinotransferase, Cytosolic | L-arginine + Glycine <-> guanidinoacetic acid + Ornithine | cytosol | 2.1.4.1 | WP_000130189.1 or BE82_RS17450 or BE82_RS02200 or BE82_RS00075 or BE82_RS09635 | -
OCBT: ornithine carbamoyltransferase | Carbamoyl phosphate + Ornithine <-> L-citrulline + H+ + phosphate | cytosol | 2.1.3.3 | 1005462.3.4479_21.peg | -
ORNDC: Ornithine Decarboxylase | H+ + Ornithine -> CO2 + Putrescine | cytosol | 4.1.1.17 | (BE82_RS07060 or BE82_RS18090 or WP_001326492.1) or (WP_001120711.1 or BE82_RS07655) | -
SPMS: Spermidine Synthase | S-Adenosylmethioninamine + Putrescine -> 5-Methylthioadenosine + H+ + Spermidine | cytosol | 2.5.1.16 | BE82_RS20740 | -
AGPR: N-acetyl-g-glutamyl-phosphate reductase | 2-acetamido-5-oxopentanoate + NADP+ + phosphate <-> N-acetyl-L-gamma-glutamyl phosphate(3-) + H+ + NADPH | cytosol | 1.2.1.38 | 1005462.3.4173.peg | -
G5SADs: L-Glutamate 5-Semialdehyde Dehydratase (Spontaneous) | L-Glutamate 5-semialdehyde -> 1-Pyrroline-5-carboxylate + H2O + H+ | cytosol | - | - | -

Genes: 1005462.3.2956_1.peg, 1005462.3.1400.peg, 1005462.3.1766_10.peg, 1005462.3.2808.peg, 1005462.3.3526.peg, 1005462.3.4173.peg, WP_000130189.1, BE82_RS17450, BE82_RS02200, BE82_RS00075, BE82_RS09635, 1005462.3.4479_21.peg, BE82_RS07060, BE82_RS18090, WP_001326492.1, WP_001120711.1, BE82_RS07655, BE82_RS20740